Histidine metabolism in Bartonella australis AUST/NH1
Subsystem of KBase model GCF_000341355.1, a genome-scale metabolic model of Bartonella australis AUST/NH1. It holds 10 reactions and 1 gene.
The model file names no subsystems; reactions are grouped by the subsystem or pathway that their identifiers have in BiGG, VMH, KEGG or MetaCyc, so a group may be only a fragment of its pathway.

1. Imidazole acetaldehyde:NAD+ oxidoreductase (rxn02853_c0), EC 1.2.1.3
   H2O + NAD + Imidazole acetaldehyde → NADH + 2 H+ + 4-Imidazoleacetate  (cytosol)
   Genes: BANH1_RS01090
   KEGG R04065

2. 1-(5-phospho-D-ribosyl)-ATP:diphosphate phospho-alpha-D-ribosyl-transferase (rxn00789_c0), EC 2.4.2.17
   ATP + PRPP → PPi + H+ + Phosphoribosyl-ATP  (cytosol)
   KEGG R01071

3. Phosphoribosyl-ATP pyrophosphohydrolase (rxn02834_c0), EC 3.6.1.31
   H2O + Phosphoribosyl-ATP → PPi + 2 H+ + Phosphoribosyl-AMP  (cytosol)
   KEGG R04035

4. 1-(5-phospho-D-ribosyl)-AMP 1,6-hydrolase (rxn02835_c0), EC 3.5.4.19
   H2O + Phosphoribosyl-AMP → phosphoribosylformiminoaicar-phosphate  (cytosol)
   KEGG R04037

5. N-(5'-Phospho-D-ribosylformimino)-5-amino-1- (5''-phospho-D-ribosyl)-4-imidazolecarboxamide ketol-isomerase (rxn03175_c0), EC 5.3.1.16
   H+ + phosphoribosylformiminoaicar-phosphate → phosphoribulosylformimino-AICAR-phosphate  (cytosol)
   KEGG R04640

6. Imidazole-glycerol-3-phosphate synthase (rxn03135_c0), EC 2.4.2.-, 4.1.3.-, 4.3.2.10
   L-Glutamine + phosphoribulosylformimino-AICAR-phosphate → L-Glutamate + 2 H+ + D-erythro-imidazol-glycerol-phosphate + AICAR  (cytosol)
   KEGG R04558

7. 5-Amino-2-oxopentanoate:2-oxoglutarate aminotransferase (rxn02320_c0), EC 2.6.1.9
   L-Glutamate + imidazole acetol-phosphate → 2-Oxoglutarate + L-histidinol-phosphate  (cytosol)
   KEGG R03243

8. L-Histidinol-phosphate phosphohydrolase (rxn02160_c0), EC 3.1.3.15
   H2O + L-histidinol-phosphate → Phosphate + L-Histidinol  (cytosol)
   KEGG R03013

9. L-Histidinol:NAD+ oxidoreductase (rxn00859_c0), EC 1.1.1.23
   H2O + 2 NAD + L-Histidinol → 2 NADH + 3 H+ + L-Histidine  (cytosol)
   KEGG R01158

10. D-erythro-1-(Imidazol-4-yl)glycerol 3-phosphate hydro-lyase (rxn02473_c0), EC 4.2.1.19
   D-erythro-imidazol-glycerol-phosphate → H2O + imidazole acetol-phosphate  (cytosol)
   KEGG R03457